RA8 (SystemsBioinformatics/pub-data): adenosylcobalamin salvage from cobinamide I
Organism: Pseudomonas putida KT2440
5 reactions and 4 genes.

1. cobinamide adenosyltransferase, EC 2.5.1.17
   ATP + cobinamide -> adenosylcobinamide + PPPi  (system)
   Genes: PP_1672

2. ATP:adenosylcobinamide phosphotransferase, EC 2.7.1.156
   adenosylcobinamide + ATP -> adenosyl-cobinamide phosphate + ADP + H+  (system)
   Genes: PP_1678

3. cobinamide phosphate guanylyltransferase;GTP:adenosylcobinamide-phosphate guanylyltransferase, EC 2.7.7.62
   adenosyl-cobinamide phosphate + GTP + H+ -> adenosylcobinamide-GDP + diphosphate  (system)
   Genes: PP_1678

4. adenosyl-cobalamin-5'-phosphate synthase;adenosylcobalamin synthase;adenosylcobinamide-GDP:alpha-ribazole-5-phosphate ribazoletransferase;cobalamin 5'-phosphate synthase, EC 2.7.8.26
   adenosylcobinamide-GDP + alpha-ribazole 5'-phosphate -> adenosylcobalamin 5'-phosphate + GMP + H+  (system)
   Genes: PP_1681

5. nicotinate D-ribonucleotide:5,6-dimethylbenzimidazole phospho-D-ribosyltransferase;nicotinate-nucleotide--dimethylbenzimidazole phosphoribosyltransferase, EC 2.4.2.21
   5,6-dimethylbenzimidazole + beta-nicotinate D-ribonucleotide -> alpha-ribazole 5'-phosphate + nicotinate + H+  (system)
   Genes: PP_1679